Exchange and demand reactions in an organism or community that the file does not name
Subsystem of allOutput (diCenzo-GC/Rhizobium_review_article), a genome-scale metabolic model of an organism or community that the file does not name. It holds 22 reactions.

Boundary reactions, cytosol, both ways: deoxyheptulosaric acid.

Boundary reactions, extracellular space, both ways: H2O; H+; CO2; O2; Co2+; Phosphate; Mg; Ca2+; Mn2+; Fe2+; fe3; Zn2+; K+; Na+; BIOT; NH3; Sulfate; D-Glucose.

Boundary reactions, extracellular space, leaves the system: Sucrose; Succinate.

Boundary reactions, cytosol, leaves the system: Biomass.